A KEGG organism pathway
Organism: Rippkaea orientalis PCC 8802 (Prokaryotes > Bacteria > Cyanobacteriota > Rippkaea)
The steps and any description are KEGG's general ones. This genome's genes are matched to them by orthology.

## Reactions
  L-Methionine => S-Adenosyl-L-methionine. Orthophosphate + Diphosphate + S-Adenosyl-L-methionine <=> ATP + L-Methionine + H2O (R00177, EC 2.5.1.6). Catalysed by S-adenosylmethionine synthetase: Cyan8802_1858, Cyan8802_3115.
  cis-beta-D-Glucosyl-2-hydroxycinnamate => cis-2-Hydroxycinnamate. cis-beta-D-Glucosyl-2-hydroxycinnamate + H2O <=> cis-2-Hydroxycinnamate + D-Glucose (R04998, EC 3.2.1.21). Catalysed by beta-glucosidase: Cyan8802_1248.

This pathway is Biosynthesis of various plant secondary metabolites - Rippkaea orientalis PCC 8802.
KEGG pathway cyh00999
Class: Metabolism > Biosynthesis of other secondary metabolites
